A KEGG organism pathway
Organism: Candidatus Bathyarchaeota archaeon BA1 (Prokaryotes > Archaea > Bathyarchaeota > unclassified Bathyarchaeota)
Genes are placed on KEGG's reference pathway by orthology. The organism may not use every step.
Only part of this genome's gene assignments is listed here.

## Reaction sequence 1 (genes listed for only part of it)
1) L-Arginine => Agmatine. L-Arginine <=> Agmatine + CO2 (R00566, EC 4.1.1.19). Catalysed by arginine decarboxylase: pdaD (AOA65_1513).
2) Agmatine => Putrescine. Agmatine + H2O <=> Putrescine + Urea (R01157, EC 3.5.3.11). Catalysed by agmatinase: AOA65_0678.
3) New starting compound: S-Adenosyl-L-methionine => S-Adenosylmethioninamine. Reaction R00178.
4) S-Adenosylmethioninamine + Putrescine => Spermidine. Reaction R01920.

## Further reactions
  4-Guanidinobutanamide => 4-Guanidinobutanoate. 4-Guanidinobutanamide + H2O <=> 4-Guanidinobutanoate + Ammonia (R03180, EC 3.5.1.4). Catalysed by amidase: AOA65_0164.
  Creatinine <=> Creatine. Creatinine + H2O <=> Creatine (R01884, EC 3.5.2.10). Catalysed by creatinine amidohydrolase: arfB (AOA65_1082), AOA65_2287.

Name of this pathway: Arginine and proline metabolism - Candidatus Bathyarchaeota archaeon BA1
KEGG pathway barc00330
Class: Metabolism > Amino acid metabolism
